ecModel_batch (SysBioChalmers/EnzymeConstrained_humanModels): Fatty acid activation (cytosolic) (part 3 of 4)
Organism: Homo sapiens
704 reactions and 6 genes.

361. (reversible) (No2) (HMR_0323_REVNo2)
   0.0095785 prot_O95573 [extracellular] + pmet_HMR_0323_REV [cytosol] => (11Z)-docosenoyl-CoA [cytosol] + AMP [cytosol] + PPi [cytosol]
   Genes: ACSL3

362. (reversible) (No3) (HMR_0323_REVNo3)
   0.0095785 prot_O14975 [extracellular] + pmet_HMR_0323_REV [cytosol] => (11Z)-docosenoyl-CoA [cytosol] + AMP [cytosol] + PPi [cytosol]
   Genes: SLC27A2

363. (reversible) (No4) (HMR_0323_REVNo4)
   0.0095785 prot_P33121 [extracellular] + pmet_HMR_0323_REV [cytosol] => (11Z)-docosenoyl-CoA [cytosol] + AMP [cytosol] + PPi [cytosol]
   Genes: ACSL1

364. (reversible) (No5) (HMR_0323_REVNo5)
   0.0095785 prot_Q9ULC5 [extracellular] + pmet_HMR_0323_REV [cytosol] => (11Z)-docosenoyl-CoA [cytosol] + AMP [cytosol] + PPi [cytosol]
   Genes: ACSL5

365. (No2) (HMR_0323No2)
   0.00023148 prot_O95573 [extracellular] + pmet_HMR_0323 [cytosol] => ATP [cytosol] + cis-cetoleic acid [cytosol] + CoA [cytosol]
   Genes: ACSL3

366. (No3) (HMR_0323No3)
   0.00023148 prot_O14975 [extracellular] + pmet_HMR_0323 [cytosol] => ATP [cytosol] + cis-cetoleic acid [cytosol] + CoA [cytosol]
   Genes: SLC27A2

367. (No4) (HMR_0323No4)
   0.00023148 prot_P33121 [extracellular] + pmet_HMR_0323 [cytosol] => ATP [cytosol] + cis-cetoleic acid [cytosol] + CoA [cytosol]
   Genes: ACSL1

368. (No5) (HMR_0323No5)
   0.00023148 prot_Q9ULC5 [extracellular] + pmet_HMR_0323 [cytosol] => ATP [cytosol] + cis-cetoleic acid [cytosol] + CoA [cytosol]
   Genes: ACSL5

369. (arm) (arm_HMR_0327)
   AMP + PPi + tricosanoyl-CoA => pmet_HMR_0327  (cytosol)
   Genes: ACSL4 or ACSL3 or SLC27A2 or ACSL1 or ACSL5

370. (No1) (HMR_0327No1)
   0.00023148 prot_O60488 [extracellular] + pmet_HMR_0327 [cytosol] => ATP [cytosol] + CoA [cytosol] + tricosanoic acid [cytosol]
   Genes: ACSL4

371. (reversible) (arm) (arm_HMR_0327_REV)
   ATP + CoA + tricosanoic acid => pmet_HMR_0327_REV  (cytosol)
   Genes: ACSL4 or ACSL3 or SLC27A2 or ACSL1 or ACSL5

372. (reversible) (No1) (HMR_0327_REVNo1)
   0.0095785 prot_O60488 [extracellular] + pmet_HMR_0327_REV [cytosol] => AMP [cytosol] + PPi [cytosol] + tricosanoyl-CoA [cytosol]
   Genes: ACSL4

373. (reversible) (No2) (HMR_0327_REVNo2)
   0.0095785 prot_O95573 [extracellular] + pmet_HMR_0327_REV [cytosol] => AMP [cytosol] + PPi [cytosol] + tricosanoyl-CoA [cytosol]
   Genes: ACSL3

374. (reversible) (No3) (HMR_0327_REVNo3)
   0.0095785 prot_O14975 [extracellular] + pmet_HMR_0327_REV [cytosol] => AMP [cytosol] + PPi [cytosol] + tricosanoyl-CoA [cytosol]
   Genes: SLC27A2

375. (reversible) (No4) (HMR_0327_REVNo4)
   0.0095785 prot_P33121 [extracellular] + pmet_HMR_0327_REV [cytosol] => AMP [cytosol] + PPi [cytosol] + tricosanoyl-CoA [cytosol]
   Genes: ACSL1

376. (reversible) (No5) (HMR_0327_REVNo5)
   0.0095785 prot_Q9ULC5 [extracellular] + pmet_HMR_0327_REV [cytosol] => AMP [cytosol] + PPi [cytosol] + tricosanoyl-CoA [cytosol]
   Genes: ACSL5

377. (No2) (HMR_0327No2)
   0.00023148 prot_O95573 [extracellular] + pmet_HMR_0327 [cytosol] => ATP [cytosol] + CoA [cytosol] + tricosanoic acid [cytosol]
   Genes: ACSL3

378. (No3) (HMR_0327No3)
   0.00023148 prot_O14975 [extracellular] + pmet_HMR_0327 [cytosol] => ATP [cytosol] + CoA [cytosol] + tricosanoic acid [cytosol]
   Genes: SLC27A2

379. (No4) (HMR_0327No4)
   0.00023148 prot_P33121 [extracellular] + pmet_HMR_0327 [cytosol] => ATP [cytosol] + CoA [cytosol] + tricosanoic acid [cytosol]
   Genes: ACSL1

380. (No5) (HMR_0327No5)
   0.00023148 prot_Q9ULC5 [extracellular] + pmet_HMR_0327 [cytosol] => ATP [cytosol] + CoA [cytosol] + tricosanoic acid [cytosol]
   Genes: ACSL5

381. (arm) (arm_HMR_0331)
   AMP + PPi + tetracosanoyl-CoA => pmet_HMR_0331  (cytosol)
   Genes: ACSL4 or ACSL3 or SLC27A2 or ACSL1 or ACSL5

382. (No1) (HMR_0331No1)
   0.00023148 prot_O60488 [extracellular] + pmet_HMR_0331 [cytosol] => ATP [cytosol] + CoA [cytosol] + lignocerate [cytosol]
   Genes: ACSL4

383. (reversible) (arm) (arm_HMR_0331_REV)
   ATP + CoA + lignocerate => pmet_HMR_0331_REV  (cytosol)
   Genes: ACSL4 or ACSL3 or SLC27A2 or ACSL1 or ACSL5

384. (reversible) (No1) (HMR_0331_REVNo1)
   0.0095785 prot_O60488 [extracellular] + pmet_HMR_0331_REV [cytosol] => AMP [cytosol] + PPi [cytosol] + tetracosanoyl-CoA [cytosol]
   Genes: ACSL4

385. (reversible) (No2) (HMR_0331_REVNo2)
   0.0095785 prot_O95573 [extracellular] + pmet_HMR_0331_REV [cytosol] => AMP [cytosol] + PPi [cytosol] + tetracosanoyl-CoA [cytosol]
   Genes: ACSL3

386. (reversible) (No3) (HMR_0331_REVNo3)
   0.0095785 prot_O14975 [extracellular] + pmet_HMR_0331_REV [cytosol] => AMP [cytosol] + PPi [cytosol] + tetracosanoyl-CoA [cytosol]
   Genes: SLC27A2

387. (reversible) (No4) (HMR_0331_REVNo4)
   0.0095785 prot_P33121 [extracellular] + pmet_HMR_0331_REV [cytosol] => AMP [cytosol] + PPi [cytosol] + tetracosanoyl-CoA [cytosol]
   Genes: ACSL1

388. (reversible) (No5) (HMR_0331_REVNo5)
   0.0095785 prot_Q9ULC5 [extracellular] + pmet_HMR_0331_REV [cytosol] => AMP [cytosol] + PPi [cytosol] + tetracosanoyl-CoA [cytosol]
   Genes: ACSL5

389. (No2) (HMR_0331No2)
   0.00023148 prot_O95573 [extracellular] + pmet_HMR_0331 [cytosol] => ATP [cytosol] + CoA [cytosol] + lignocerate [cytosol]
   Genes: ACSL3

390. (No3) (HMR_0331No3)
   0.00023148 prot_O14975 [extracellular] + pmet_HMR_0331 [cytosol] => ATP [cytosol] + CoA [cytosol] + lignocerate [cytosol]
   Genes: SLC27A2

391. (No4) (HMR_0331No4)
   0.00023148 prot_P33121 [extracellular] + pmet_HMR_0331 [cytosol] => ATP [cytosol] + CoA [cytosol] + lignocerate [cytosol]
   Genes: ACSL1

392. (No5) (HMR_0331No5)
   0.00023148 prot_Q9ULC5 [extracellular] + pmet_HMR_0331 [cytosol] => ATP [cytosol] + CoA [cytosol] + lignocerate [cytosol]
   Genes: ACSL5

393. (arm) (arm_HMR_0337)
   (15Z)-tetracosenoyl-CoA + AMP + PPi => pmet_HMR_0337  (cytosol)
   Genes: ACSL4 or ACSL3 or SLC27A2 or ACSL1 or ACSL5

394. (No1) (HMR_0337No1)
   0.00023148 prot_O60488 [extracellular] + pmet_HMR_0337 [cytosol] => ATP [cytosol] + CoA [cytosol] + nervonic acid [cytosol]
   Genes: ACSL4

395. (reversible) (arm) (arm_HMR_0337_REV)
   ATP + CoA + nervonic acid => pmet_HMR_0337_REV  (cytosol)
   Genes: ACSL4 or ACSL3 or SLC27A2 or ACSL1 or ACSL5

396. (reversible) (No1) (HMR_0337_REVNo1)
   0.0095785 prot_O60488 [extracellular] + pmet_HMR_0337_REV [cytosol] => (15Z)-tetracosenoyl-CoA [cytosol] + AMP [cytosol] + PPi [cytosol]
   Genes: ACSL4

397. (reversible) (No2) (HMR_0337_REVNo2)
   0.0095785 prot_O95573 [extracellular] + pmet_HMR_0337_REV [cytosol] => (15Z)-tetracosenoyl-CoA [cytosol] + AMP [cytosol] + PPi [cytosol]
   Genes: ACSL3

398. (reversible) (No3) (HMR_0337_REVNo3)
   0.0095785 prot_O14975 [extracellular] + pmet_HMR_0337_REV [cytosol] => (15Z)-tetracosenoyl-CoA [cytosol] + AMP [cytosol] + PPi [cytosol]
   Genes: SLC27A2

399. (reversible) (No4) (HMR_0337_REVNo4)
   0.0095785 prot_P33121 [extracellular] + pmet_HMR_0337_REV [cytosol] => (15Z)-tetracosenoyl-CoA [cytosol] + AMP [cytosol] + PPi [cytosol]
   Genes: ACSL1

400. (reversible) (No5) (HMR_0337_REVNo5)
   0.0095785 prot_Q9ULC5 [extracellular] + pmet_HMR_0337_REV [cytosol] => (15Z)-tetracosenoyl-CoA [cytosol] + AMP [cytosol] + PPi [cytosol]
   Genes: ACSL5

401. (No2) (HMR_0337No2)
   0.00023148 prot_O95573 [extracellular] + pmet_HMR_0337 [cytosol] => ATP [cytosol] + CoA [cytosol] + nervonic acid [cytosol]
   Genes: ACSL3

402. (No3) (HMR_0337No3)
   0.00023148 prot_O14975 [extracellular] + pmet_HMR_0337 [cytosol] => ATP [cytosol] + CoA [cytosol] + nervonic acid [cytosol]
   Genes: SLC27A2

403. (No4) (HMR_0337No4)
   0.00023148 prot_P33121 [extracellular] + pmet_HMR_0337 [cytosol] => ATP [cytosol] + CoA [cytosol] + nervonic acid [cytosol]
   Genes: ACSL1

404. (No5) (HMR_0337No5)
   0.00023148 prot_Q9ULC5 [extracellular] + pmet_HMR_0337 [cytosol] => ATP [cytosol] + CoA [cytosol] + nervonic acid [cytosol]
   Genes: ACSL5

405. (arm) (arm_HMR_0341)
   AMP + hexacosanoyl-CoA + PPi => pmet_HMR_0341  (cytosol)
   Genes: ACSL4 or ACSL3 or SLC27A2 or ACSL1 or ACSL5

406. (No1) (HMR_0341No1)
   0.00023148 prot_O60488 [extracellular] + pmet_HMR_0341 [cytosol] => ATP [cytosol] + cerotic acid [cytosol] + CoA [cytosol]
   Genes: ACSL4

407. (reversible) (arm) (arm_HMR_0341_REV)
   ATP + cerotic acid + CoA => pmet_HMR_0341_REV  (cytosol)
   Genes: ACSL4 or ACSL3 or SLC27A2 or ACSL1 or ACSL5

408. (reversible) (No1) (HMR_0341_REVNo1)
   0.0095785 prot_O60488 [extracellular] + pmet_HMR_0341_REV [cytosol] => AMP [cytosol] + hexacosanoyl-CoA [cytosol] + PPi [cytosol]
   Genes: ACSL4

409. (reversible) (No2) (HMR_0341_REVNo2)
   0.0095785 prot_O95573 [extracellular] + pmet_HMR_0341_REV [cytosol] => AMP [cytosol] + hexacosanoyl-CoA [cytosol] + PPi [cytosol]
   Genes: ACSL3

410. (reversible) (No3) (HMR_0341_REVNo3)
   0.0095785 prot_O14975 [extracellular] + pmet_HMR_0341_REV [cytosol] => AMP [cytosol] + hexacosanoyl-CoA [cytosol] + PPi [cytosol]
   Genes: SLC27A2

411. (reversible) (No4) (HMR_0341_REVNo4)
   0.0095785 prot_P33121 [extracellular] + pmet_HMR_0341_REV [cytosol] => AMP [cytosol] + hexacosanoyl-CoA [cytosol] + PPi [cytosol]
   Genes: ACSL1

412. (reversible) (No5) (HMR_0341_REVNo5)
   0.0095785 prot_Q9ULC5 [extracellular] + pmet_HMR_0341_REV [cytosol] => AMP [cytosol] + hexacosanoyl-CoA [cytosol] + PPi [cytosol]
   Genes: ACSL5

413. (No2) (HMR_0341No2)
   0.00023148 prot_O95573 [extracellular] + pmet_HMR_0341 [cytosol] => ATP [cytosol] + cerotic acid [cytosol] + CoA [cytosol]
   Genes: ACSL3

414. (No3) (HMR_0341No3)
   0.00023148 prot_O14975 [extracellular] + pmet_HMR_0341 [cytosol] => ATP [cytosol] + cerotic acid [cytosol] + CoA [cytosol]
   Genes: SLC27A2

415. (No4) (HMR_0341No4)
   0.00023148 prot_P33121 [extracellular] + pmet_HMR_0341 [cytosol] => ATP [cytosol] + cerotic acid [cytosol] + CoA [cytosol]
   Genes: ACSL1

416. (No5) (HMR_0341No5)
   0.00023148 prot_Q9ULC5 [extracellular] + pmet_HMR_0341 [cytosol] => ATP [cytosol] + cerotic acid [cytosol] + CoA [cytosol]
   Genes: ACSL5

417. (arm) (arm_HMR_0345)
   AMP + hexacosenoyl-CoA + PPi => pmet_HMR_0345  (cytosol)
   Genes: ACSL4 or ACSL3 or SLC27A2 or ACSL1 or ACSL5

418. (No1) (HMR_0345No1)
   0.00023148 prot_O60488 [extracellular] + pmet_HMR_0345 [cytosol] => ATP [cytosol] + CoA [cytosol] + ximenic acid [cytosol]
   Genes: ACSL4

419. (reversible) (arm) (arm_HMR_0345_REV)
   ATP + CoA + ximenic acid => pmet_HMR_0345_REV  (cytosol)
   Genes: ACSL4 or ACSL3 or SLC27A2 or ACSL1 or ACSL5

420. (reversible) (No1) (HMR_0345_REVNo1)
   0.0095785 prot_O60488 [extracellular] + pmet_HMR_0345_REV [cytosol] => AMP [cytosol] + hexacosenoyl-CoA [cytosol] + PPi [cytosol]
   Genes: ACSL4

421. (reversible) (No2) (HMR_0345_REVNo2)
   0.0095785 prot_O95573 [extracellular] + pmet_HMR_0345_REV [cytosol] => AMP [cytosol] + hexacosenoyl-CoA [cytosol] + PPi [cytosol]
   Genes: ACSL3

422. (reversible) (No3) (HMR_0345_REVNo3)
   0.0095785 prot_O14975 [extracellular] + pmet_HMR_0345_REV [cytosol] => AMP [cytosol] + hexacosenoyl-CoA [cytosol] + PPi [cytosol]
   Genes: SLC27A2

423. (reversible) (No4) (HMR_0345_REVNo4)
   0.0095785 prot_P33121 [extracellular] + pmet_HMR_0345_REV [cytosol] => AMP [cytosol] + hexacosenoyl-CoA [cytosol] + PPi [cytosol]
   Genes: ACSL1

424. (reversible) (No5) (HMR_0345_REVNo5)
   0.0095785 prot_Q9ULC5 [extracellular] + pmet_HMR_0345_REV [cytosol] => AMP [cytosol] + hexacosenoyl-CoA [cytosol] + PPi [cytosol]
   Genes: ACSL5

425. (No2) (HMR_0345No2)
   0.00023148 prot_O95573 [extracellular] + pmet_HMR_0345 [cytosol] => ATP [cytosol] + CoA [cytosol] + ximenic acid [cytosol]
   Genes: ACSL3

426. (No3) (HMR_0345No3)
   0.00023148 prot_O14975 [extracellular] + pmet_HMR_0345 [cytosol] => ATP [cytosol] + CoA [cytosol] + ximenic acid [cytosol]
   Genes: SLC27A2

427. (No4) (HMR_0345No4)
   0.00023148 prot_P33121 [extracellular] + pmet_HMR_0345 [cytosol] => ATP [cytosol] + CoA [cytosol] + ximenic acid [cytosol]
   Genes: ACSL1

428. (No5) (HMR_0345No5)
   0.00023148 prot_Q9ULC5 [extracellular] + pmet_HMR_0345 [cytosol] => ATP [cytosol] + CoA [cytosol] + ximenic acid [cytosol]
   Genes: ACSL5

429. (arm) (arm_HMR_0349)
   AMP + linolenoyl-CoA + PPi => pmet_HMR_0349  (cytosol)
   Genes: ACSL4 or ACSL3 or SLC27A2 or ACSL1 or ACSL5

430. (No1) (HMR_0349No1)
   0.00023148 prot_O60488 [extracellular] + pmet_HMR_0349 [cytosol] => ATP [cytosol] + CoA [cytosol] + linolenate [cytosol]
   Genes: ACSL4

431. (reversible) (arm) (arm_HMR_0349_REV)
   ATP + CoA + linolenate => pmet_HMR_0349_REV  (cytosol)
   Genes: ACSL4 or ACSL3 or SLC27A2 or ACSL1 or ACSL5

432. (reversible) (No1) (HMR_0349_REVNo1)
   0.0095785 prot_O60488 [extracellular] + pmet_HMR_0349_REV [cytosol] => AMP [cytosol] + linolenoyl-CoA [cytosol] + PPi [cytosol]
   Genes: ACSL4

433. (reversible) (No2) (HMR_0349_REVNo2)
   0.0095785 prot_O95573 [extracellular] + pmet_HMR_0349_REV [cytosol] => AMP [cytosol] + linolenoyl-CoA [cytosol] + PPi [cytosol]
   Genes: ACSL3

434. (reversible) (No3) (HMR_0349_REVNo3)
   0.0095785 prot_O14975 [extracellular] + pmet_HMR_0349_REV [cytosol] => AMP [cytosol] + linolenoyl-CoA [cytosol] + PPi [cytosol]
   Genes: SLC27A2

435. (reversible) (No4) (HMR_0349_REVNo4)
   0.0095785 prot_P33121 [extracellular] + pmet_HMR_0349_REV [cytosol] => AMP [cytosol] + linolenoyl-CoA [cytosol] + PPi [cytosol]
   Genes: ACSL1

436. (reversible) (No5) (HMR_0349_REVNo5)
   0.0095785 prot_Q9ULC5 [extracellular] + pmet_HMR_0349_REV [cytosol] => AMP [cytosol] + linolenoyl-CoA [cytosol] + PPi [cytosol]
   Genes: ACSL5

437. (No2) (HMR_0349No2)
   0.00023148 prot_O95573 [extracellular] + pmet_HMR_0349 [cytosol] => ATP [cytosol] + CoA [cytosol] + linolenate [cytosol]
   Genes: ACSL3

438. (No3) (HMR_0349No3)
   0.00023148 prot_O14975 [extracellular] + pmet_HMR_0349 [cytosol] => ATP [cytosol] + CoA [cytosol] + linolenate [cytosol]
   Genes: SLC27A2

439. (No4) (HMR_0349No4)
   0.00023148 prot_P33121 [extracellular] + pmet_HMR_0349 [cytosol] => ATP [cytosol] + CoA [cytosol] + linolenate [cytosol]
   Genes: ACSL1

440. (No5) (HMR_0349No5)
   0.00023148 prot_Q9ULC5 [extracellular] + pmet_HMR_0349 [cytosol] => ATP [cytosol] + CoA [cytosol] + linolenate [cytosol]
   Genes: ACSL5

441. (arm) (arm_HMR_0353)
   (6Z,9Z,12Z,15Z)-octadecatetraenoyl-CoA + AMP + PPi => pmet_HMR_0353  (cytosol)
   Genes: ACSL4 or ACSL3 or SLC27A2 or ACSL1 or ACSL5

442. (No1) (HMR_0353No1)
   0.00023148 prot_O60488 [extracellular] + pmet_HMR_0353 [cytosol] => ATP [cytosol] + CoA [cytosol] + stearidonic acid [cytosol]
   Genes: ACSL4

443. (reversible) (arm) (arm_HMR_0353_REV)
   ATP + CoA + stearidonic acid => pmet_HMR_0353_REV  (cytosol)
   Genes: ACSL4 or ACSL3 or SLC27A2 or ACSL1 or ACSL5

444. (reversible) (No1) (HMR_0353_REVNo1)
   0.0095785 prot_O60488 [extracellular] + pmet_HMR_0353_REV [cytosol] => (6Z,9Z,12Z,15Z)-octadecatetraenoyl-CoA [cytosol] + AMP [cytosol] + PPi [cytosol]
   Genes: ACSL4

445. (reversible) (No2) (HMR_0353_REVNo2)
   0.0095785 prot_O95573 [extracellular] + pmet_HMR_0353_REV [cytosol] => (6Z,9Z,12Z,15Z)-octadecatetraenoyl-CoA [cytosol] + AMP [cytosol] + PPi [cytosol]
   Genes: ACSL3

446. (reversible) (No3) (HMR_0353_REVNo3)
   0.0095785 prot_O14975 [extracellular] + pmet_HMR_0353_REV [cytosol] => (6Z,9Z,12Z,15Z)-octadecatetraenoyl-CoA [cytosol] + AMP [cytosol] + PPi [cytosol]
   Genes: SLC27A2

447. (reversible) (No4) (HMR_0353_REVNo4)
   0.0095785 prot_P33121 [extracellular] + pmet_HMR_0353_REV [cytosol] => (6Z,9Z,12Z,15Z)-octadecatetraenoyl-CoA [cytosol] + AMP [cytosol] + PPi [cytosol]
   Genes: ACSL1

448. (reversible) (No5) (HMR_0353_REVNo5)
   0.0095785 prot_Q9ULC5 [extracellular] + pmet_HMR_0353_REV [cytosol] => (6Z,9Z,12Z,15Z)-octadecatetraenoyl-CoA [cytosol] + AMP [cytosol] + PPi [cytosol]
   Genes: ACSL5

449. (No2) (HMR_0353No2)
   0.00023148 prot_O95573 [extracellular] + pmet_HMR_0353 [cytosol] => ATP [cytosol] + CoA [cytosol] + stearidonic acid [cytosol]
   Genes: ACSL3

450. (No3) (HMR_0353No3)
   0.00023148 prot_O14975 [extracellular] + pmet_HMR_0353 [cytosol] => ATP [cytosol] + CoA [cytosol] + stearidonic acid [cytosol]
   Genes: SLC27A2

451. (No4) (HMR_0353No4)
   0.00023148 prot_P33121 [extracellular] + pmet_HMR_0353 [cytosol] => ATP [cytosol] + CoA [cytosol] + stearidonic acid [cytosol]
   Genes: ACSL1

452. (No5) (HMR_0353No5)
   0.00023148 prot_Q9ULC5 [extracellular] + pmet_HMR_0353 [cytosol] => ATP [cytosol] + CoA [cytosol] + stearidonic acid [cytosol]
   Genes: ACSL5

453. (arm) (arm_HMR_0357)
   (8Z,11Z,14Z,17Z)-eicosatetraenoyl-CoA + AMP + PPi => pmet_HMR_0357  (cytosol)
   Genes: ACSL4 or ACSL3 or SLC27A2 or ACSL1 or ACSL5

454. (No1) (HMR_0357No1)
   0.00023148 prot_O60488 [extracellular] + pmet_HMR_0357 [cytosol] => ATP [cytosol] + CoA [cytosol] + omega-3-arachidonic acid [cytosol]
   Genes: ACSL4

455. (reversible) (arm) (arm_HMR_0357_REV)
   ATP + CoA + omega-3-arachidonic acid => pmet_HMR_0357_REV  (cytosol)
   Genes: ACSL4 or ACSL3 or SLC27A2 or ACSL1 or ACSL5

456. (reversible) (No1) (HMR_0357_REVNo1)
   0.0095785 prot_O60488 [extracellular] + pmet_HMR_0357_REV [cytosol] => (8Z,11Z,14Z,17Z)-eicosatetraenoyl-CoA [cytosol] + AMP [cytosol] + PPi [cytosol]
   Genes: ACSL4

457. (reversible) (No2) (HMR_0357_REVNo2)
   0.0095785 prot_O95573 [extracellular] + pmet_HMR_0357_REV [cytosol] => (8Z,11Z,14Z,17Z)-eicosatetraenoyl-CoA [cytosol] + AMP [cytosol] + PPi [cytosol]
   Genes: ACSL3

458. (reversible) (No3) (HMR_0357_REVNo3)
   0.0095785 prot_O14975 [extracellular] + pmet_HMR_0357_REV [cytosol] => (8Z,11Z,14Z,17Z)-eicosatetraenoyl-CoA [cytosol] + AMP [cytosol] + PPi [cytosol]
   Genes: SLC27A2

459. (reversible) (No4) (HMR_0357_REVNo4)
   0.0095785 prot_P33121 [extracellular] + pmet_HMR_0357_REV [cytosol] => (8Z,11Z,14Z,17Z)-eicosatetraenoyl-CoA [cytosol] + AMP [cytosol] + PPi [cytosol]
   Genes: ACSL1

460. (reversible) (No5) (HMR_0357_REVNo5)
   0.0095785 prot_Q9ULC5 [extracellular] + pmet_HMR_0357_REV [cytosol] => (8Z,11Z,14Z,17Z)-eicosatetraenoyl-CoA [cytosol] + AMP [cytosol] + PPi [cytosol]
   Genes: ACSL5

461. (No2) (HMR_0357No2)
   0.00023148 prot_O95573 [extracellular] + pmet_HMR_0357 [cytosol] => ATP [cytosol] + CoA [cytosol] + omega-3-arachidonic acid [cytosol]
   Genes: ACSL3

462. (No3) (HMR_0357No3)
   0.00023148 prot_O14975 [extracellular] + pmet_HMR_0357 [cytosol] => ATP [cytosol] + CoA [cytosol] + omega-3-arachidonic acid [cytosol]
   Genes: SLC27A2

463. (No4) (HMR_0357No4)
   0.00023148 prot_P33121 [extracellular] + pmet_HMR_0357 [cytosol] => ATP [cytosol] + CoA [cytosol] + omega-3-arachidonic acid [cytosol]
   Genes: ACSL1

464. (No5) (HMR_0357No5)
   0.00023148 prot_Q9ULC5 [extracellular] + pmet_HMR_0357 [cytosol] => ATP [cytosol] + CoA [cytosol] + omega-3-arachidonic acid [cytosol]
   Genes: ACSL5

465. (arm) (arm_HMR_0361)
   (5Z,8Z,11Z,14Z,17Z)-eicosapentaenoyl-CoA + AMP + PPi => pmet_HMR_0361  (cytosol)
   Genes: ACSL4 or ACSL3 or SLC27A2 or ACSL1 or ACSL5

466. (No1) (HMR_0361No1)
   0.00023148 prot_O60488 [extracellular] + pmet_HMR_0361 [cytosol] => ATP [cytosol] + CoA [cytosol] + EPA [cytosol]
   Genes: ACSL4

467. (reversible) (arm) (arm_HMR_0361_REV)
   ATP + CoA + EPA => pmet_HMR_0361_REV  (cytosol)
   Genes: ACSL4 or ACSL3 or SLC27A2 or ACSL1 or ACSL5

468. (reversible) (No1) (HMR_0361_REVNo1)
   0.0095785 prot_O60488 [extracellular] + pmet_HMR_0361_REV [cytosol] => (5Z,8Z,11Z,14Z,17Z)-eicosapentaenoyl-CoA [cytosol] + AMP [cytosol] + PPi [cytosol]
   Genes: ACSL4

469. (reversible) (No2) (HMR_0361_REVNo2)
   0.0095785 prot_O95573 [extracellular] + pmet_HMR_0361_REV [cytosol] => (5Z,8Z,11Z,14Z,17Z)-eicosapentaenoyl-CoA [cytosol] + AMP [cytosol] + PPi [cytosol]
   Genes: ACSL3

470. (reversible) (No3) (HMR_0361_REVNo3)
   0.0095785 prot_O14975 [extracellular] + pmet_HMR_0361_REV [cytosol] => (5Z,8Z,11Z,14Z,17Z)-eicosapentaenoyl-CoA [cytosol] + AMP [cytosol] + PPi [cytosol]
   Genes: SLC27A2

471. (reversible) (No4) (HMR_0361_REVNo4)
   0.0095785 prot_P33121 [extracellular] + pmet_HMR_0361_REV [cytosol] => (5Z,8Z,11Z,14Z,17Z)-eicosapentaenoyl-CoA [cytosol] + AMP [cytosol] + PPi [cytosol]
   Genes: ACSL1

472. (reversible) (No5) (HMR_0361_REVNo5)
   0.0095785 prot_Q9ULC5 [extracellular] + pmet_HMR_0361_REV [cytosol] => (5Z,8Z,11Z,14Z,17Z)-eicosapentaenoyl-CoA [cytosol] + AMP [cytosol] + PPi [cytosol]
   Genes: ACSL5

473. (No2) (HMR_0361No2)
   0.00023148 prot_O95573 [extracellular] + pmet_HMR_0361 [cytosol] => ATP [cytosol] + CoA [cytosol] + EPA [cytosol]
   Genes: ACSL3

474. (No3) (HMR_0361No3)
   0.00023148 prot_O14975 [extracellular] + pmet_HMR_0361 [cytosol] => ATP [cytosol] + CoA [cytosol] + EPA [cytosol]
   Genes: SLC27A2

475. (No4) (HMR_0361No4)
   0.00023148 prot_P33121 [extracellular] + pmet_HMR_0361 [cytosol] => ATP [cytosol] + CoA [cytosol] + EPA [cytosol]
   Genes: ACSL1

476. (No5) (HMR_0361No5)
   0.00023148 prot_Q9ULC5 [extracellular] + pmet_HMR_0361 [cytosol] => ATP [cytosol] + CoA [cytosol] + EPA [cytosol]
   Genes: ACSL5

477. (arm) (arm_HMR_0365)
   (7Z,10Z,13Z,16Z,19Z)-docosapentaenoyl-CoA + AMP + PPi => pmet_HMR_0365  (cytosol)
   Genes: ACSL4 or ACSL3 or SLC27A2 or ACSL1 or ACSL5

478. (No1) (HMR_0365No1)
   0.00023148 prot_O60488 [extracellular] + pmet_HMR_0365 [cytosol] => ATP [cytosol] + CoA [cytosol] + DPA [cytosol]
   Genes: ACSL4

479. (reversible) (arm) (arm_HMR_0365_REV)
   ATP + CoA + DPA => pmet_HMR_0365_REV  (cytosol)
   Genes: ACSL4 or ACSL3 or SLC27A2 or ACSL1 or ACSL5

480. (reversible) (No1) (HMR_0365_REVNo1)
   0.0095785 prot_O60488 [extracellular] + pmet_HMR_0365_REV [cytosol] => (7Z,10Z,13Z,16Z,19Z)-docosapentaenoyl-CoA [cytosol] + AMP [cytosol] + PPi [cytosol]
   Genes: ACSL4

481. (reversible) (No2) (HMR_0365_REVNo2)
   0.0095785 prot_O95573 [extracellular] + pmet_HMR_0365_REV [cytosol] => (7Z,10Z,13Z,16Z,19Z)-docosapentaenoyl-CoA [cytosol] + AMP [cytosol] + PPi [cytosol]
   Genes: ACSL3

482. (reversible) (No3) (HMR_0365_REVNo3)
   0.0095785 prot_O14975 [extracellular] + pmet_HMR_0365_REV [cytosol] => (7Z,10Z,13Z,16Z,19Z)-docosapentaenoyl-CoA [cytosol] + AMP [cytosol] + PPi [cytosol]
   Genes: SLC27A2

483. (reversible) (No4) (HMR_0365_REVNo4)
   0.0095785 prot_P33121 [extracellular] + pmet_HMR_0365_REV [cytosol] => (7Z,10Z,13Z,16Z,19Z)-docosapentaenoyl-CoA [cytosol] + AMP [cytosol] + PPi [cytosol]
   Genes: ACSL1

484. (reversible) (No5) (HMR_0365_REVNo5)
   0.0095785 prot_Q9ULC5 [extracellular] + pmet_HMR_0365_REV [cytosol] => (7Z,10Z,13Z,16Z,19Z)-docosapentaenoyl-CoA [cytosol] + AMP [cytosol] + PPi [cytosol]
   Genes: ACSL5

485. (No2) (HMR_0365No2)
   0.00023148 prot_O95573 [extracellular] + pmet_HMR_0365 [cytosol] => ATP [cytosol] + CoA [cytosol] + DPA [cytosol]
   Genes: ACSL3

486. (No3) (HMR_0365No3)
   0.00023148 prot_O14975 [extracellular] + pmet_HMR_0365 [cytosol] => ATP [cytosol] + CoA [cytosol] + DPA [cytosol]
   Genes: SLC27A2

487. (No4) (HMR_0365No4)
   0.00023148 prot_P33121 [extracellular] + pmet_HMR_0365 [cytosol] => ATP [cytosol] + CoA [cytosol] + DPA [cytosol]
   Genes: ACSL1

488. (No5) (HMR_0365No5)
   0.00023148 prot_Q9ULC5 [extracellular] + pmet_HMR_0365 [cytosol] => ATP [cytosol] + CoA [cytosol] + DPA [cytosol]
   Genes: ACSL5

489. (arm) (arm_HMR_0369)
   (9Z,12Z,15Z,18Z,21Z)-TPA + ATP + CoA => pmet_HMR_0369  (cytosol)
   Genes: ACSL4 or ACSL3 or SLC27A2 or ACSL1 or ACSL5

490. (No1) (HMR_0369No1)
   0.0095785 prot_O60488 [extracellular] + pmet_HMR_0369 [cytosol] => (9Z,12Z,15Z,18Z,21Z)-tetracosapentaenoyl-CoA [cytosol] + AMP [cytosol] + PPi [cytosol]
   Genes: ACSL4

491. (reversible) (arm) (arm_HMR_0369_REV)
   (9Z,12Z,15Z,18Z,21Z)-tetracosapentaenoyl-CoA + AMP + PPi => pmet_HMR_0369_REV  (cytosol)
   Genes: ACSL4 or ACSL3 or SLC27A2 or ACSL1 or ACSL5

492. (reversible) (No1) (HMR_0369_REVNo1)
   0.00023148 prot_O60488 [extracellular] + pmet_HMR_0369_REV [cytosol] => (9Z,12Z,15Z,18Z,21Z)-TPA [cytosol] + ATP [cytosol] + CoA [cytosol]
   Genes: ACSL4

493. (reversible) (No2) (HMR_0369_REVNo2)
   0.00023148 prot_O95573 [extracellular] + pmet_HMR_0369_REV [cytosol] => (9Z,12Z,15Z,18Z,21Z)-TPA [cytosol] + ATP [cytosol] + CoA [cytosol]
   Genes: ACSL3

494. (reversible) (No3) (HMR_0369_REVNo3)
   0.00023148 prot_O14975 [extracellular] + pmet_HMR_0369_REV [cytosol] => (9Z,12Z,15Z,18Z,21Z)-TPA [cytosol] + ATP [cytosol] + CoA [cytosol]
   Genes: SLC27A2

495. (reversible) (No4) (HMR_0369_REVNo4)
   0.00023148 prot_P33121 [extracellular] + pmet_HMR_0369_REV [cytosol] => (9Z,12Z,15Z,18Z,21Z)-TPA [cytosol] + ATP [cytosol] + CoA [cytosol]
   Genes: ACSL1

496. (reversible) (No5) (HMR_0369_REVNo5)
   0.00023148 prot_Q9ULC5 [extracellular] + pmet_HMR_0369_REV [cytosol] => (9Z,12Z,15Z,18Z,21Z)-TPA [cytosol] + ATP [cytosol] + CoA [cytosol]
   Genes: ACSL5

497. (No2) (HMR_0369No2)
   0.0095785 prot_O95573 [extracellular] + pmet_HMR_0369 [cytosol] => (9Z,12Z,15Z,18Z,21Z)-tetracosapentaenoyl-CoA [cytosol] + AMP [cytosol] + PPi [cytosol]
   Genes: ACSL3

498. (No3) (HMR_0369No3)
   0.0095785 prot_O14975 [extracellular] + pmet_HMR_0369 [cytosol] => (9Z,12Z,15Z,18Z,21Z)-tetracosapentaenoyl-CoA [cytosol] + AMP [cytosol] + PPi [cytosol]
   Genes: SLC27A2

499. (No4) (HMR_0369No4)
   0.0095785 prot_P33121 [extracellular] + pmet_HMR_0369 [cytosol] => (9Z,12Z,15Z,18Z,21Z)-tetracosapentaenoyl-CoA [cytosol] + AMP [cytosol] + PPi [cytosol]
   Genes: ACSL1

500. (No5) (HMR_0369No5)
   0.0095785 prot_Q9ULC5 [extracellular] + pmet_HMR_0369 [cytosol] => (9Z,12Z,15Z,18Z,21Z)-tetracosapentaenoyl-CoA [cytosol] + AMP [cytosol] + PPi [cytosol]
   Genes: ACSL5

501. (arm) (arm_HMR_0373)
   (6Z,9Z,12Z,15Z,18Z,21Z)-THA + ATP + CoA => pmet_HMR_0373  (cytosol)
   Genes: ACSL4 or ACSL3 or SLC27A2 or ACSL1 or ACSL5

502. (No1) (HMR_0373No1)
   0.0095785 prot_O60488 [extracellular] + pmet_HMR_0373 [cytosol] => (6Z,9Z,12Z,15Z,18Z,21Z)-tetracosahexaenoyl-CoA [cytosol] + AMP [cytosol] + PPi [cytosol]
   Genes: ACSL4

503. (reversible) (arm) (arm_HMR_0373_REV)
   (6Z,9Z,12Z,15Z,18Z,21Z)-tetracosahexaenoyl-CoA + AMP + PPi => pmet_HMR_0373_REV  (cytosol)
   Genes: ACSL4 or ACSL3 or SLC27A2 or ACSL1 or ACSL5

504. (reversible) (No1) (HMR_0373_REVNo1)
   0.00023148 prot_O60488 [extracellular] + pmet_HMR_0373_REV [cytosol] => (6Z,9Z,12Z,15Z,18Z,21Z)-THA [cytosol] + ATP [cytosol] + CoA [cytosol]
   Genes: ACSL4

505. (reversible) (No2) (HMR_0373_REVNo2)
   0.00023148 prot_O95573 [extracellular] + pmet_HMR_0373_REV [cytosol] => (6Z,9Z,12Z,15Z,18Z,21Z)-THA [cytosol] + ATP [cytosol] + CoA [cytosol]
   Genes: ACSL3

506. (reversible) (No3) (HMR_0373_REVNo3)
   0.00023148 prot_O14975 [extracellular] + pmet_HMR_0373_REV [cytosol] => (6Z,9Z,12Z,15Z,18Z,21Z)-THA [cytosol] + ATP [cytosol] + CoA [cytosol]
   Genes: SLC27A2

507. (reversible) (No4) (HMR_0373_REVNo4)
   0.00023148 prot_P33121 [extracellular] + pmet_HMR_0373_REV [cytosol] => (6Z,9Z,12Z,15Z,18Z,21Z)-THA [cytosol] + ATP [cytosol] + CoA [cytosol]
   Genes: ACSL1

508. (reversible) (No5) (HMR_0373_REVNo5)
   0.00023148 prot_Q9ULC5 [extracellular] + pmet_HMR_0373_REV [cytosol] => (6Z,9Z,12Z,15Z,18Z,21Z)-THA [cytosol] + ATP [cytosol] + CoA [cytosol]
   Genes: ACSL5

509. (No2) (HMR_0373No2)
   0.0095785 prot_O95573 [extracellular] + pmet_HMR_0373 [cytosol] => (6Z,9Z,12Z,15Z,18Z,21Z)-tetracosahexaenoyl-CoA [cytosol] + AMP [cytosol] + PPi [cytosol]
   Genes: ACSL3

510. (No3) (HMR_0373No3)
   0.0095785 prot_O14975 [extracellular] + pmet_HMR_0373 [cytosol] => (6Z,9Z,12Z,15Z,18Z,21Z)-tetracosahexaenoyl-CoA [cytosol] + AMP [cytosol] + PPi [cytosol]
   Genes: SLC27A2

511. (No4) (HMR_0373No4)
   0.0095785 prot_P33121 [extracellular] + pmet_HMR_0373 [cytosol] => (6Z,9Z,12Z,15Z,18Z,21Z)-tetracosahexaenoyl-CoA [cytosol] + AMP [cytosol] + PPi [cytosol]
   Genes: ACSL1

512. (No5) (HMR_0373No5)
   0.0095785 prot_Q9ULC5 [extracellular] + pmet_HMR_0373 [cytosol] => (6Z,9Z,12Z,15Z,18Z,21Z)-tetracosahexaenoyl-CoA [cytosol] + AMP [cytosol] + PPi [cytosol]
   Genes: ACSL5

513. (arm) (arm_HMR_0377)
   (4Z,7Z,10Z,13Z,16Z,19Z)-docosahexaenoyl-CoA + AMP + PPi => pmet_HMR_0377  (cytosol)
   Genes: ACSL4 or ACSL3 or SLC27A2 or ACSL1 or ACSL5

514. (No1) (HMR_0377No1)
   0.00023148 prot_O60488 [extracellular] + pmet_HMR_0377 [cytosol] => ATP [cytosol] + CoA [cytosol] + DHA [cytosol]
   Genes: ACSL4

515. (reversible) (arm) (arm_HMR_0377_REV)
   ATP + CoA + DHA => pmet_HMR_0377_REV  (cytosol)
   Genes: ACSL4 or ACSL3 or SLC27A2 or ACSL1 or ACSL5

516. (reversible) (No1) (HMR_0377_REVNo1)
   0.0095785 prot_O60488 [extracellular] + pmet_HMR_0377_REV [cytosol] => (4Z,7Z,10Z,13Z,16Z,19Z)-docosahexaenoyl-CoA [cytosol] + AMP [cytosol] + PPi [cytosol]
   Genes: ACSL4

517. (reversible) (No2) (HMR_0377_REVNo2)
   0.0095785 prot_O95573 [extracellular] + pmet_HMR_0377_REV [cytosol] => (4Z,7Z,10Z,13Z,16Z,19Z)-docosahexaenoyl-CoA [cytosol] + AMP [cytosol] + PPi [cytosol]
   Genes: ACSL3

518. (reversible) (No3) (HMR_0377_REVNo3)
   0.0095785 prot_O14975 [extracellular] + pmet_HMR_0377_REV [cytosol] => (4Z,7Z,10Z,13Z,16Z,19Z)-docosahexaenoyl-CoA [cytosol] + AMP [cytosol] + PPi [cytosol]
   Genes: SLC27A2

519. (reversible) (No4) (HMR_0377_REVNo4)
   0.0095785 prot_P33121 [extracellular] + pmet_HMR_0377_REV [cytosol] => (4Z,7Z,10Z,13Z,16Z,19Z)-docosahexaenoyl-CoA [cytosol] + AMP [cytosol] + PPi [cytosol]
   Genes: ACSL1

520. (reversible) (No5) (HMR_0377_REVNo5)
   0.0095785 prot_Q9ULC5 [extracellular] + pmet_HMR_0377_REV [cytosol] => (4Z,7Z,10Z,13Z,16Z,19Z)-docosahexaenoyl-CoA [cytosol] + AMP [cytosol] + PPi [cytosol]
   Genes: ACSL5

521. (No2) (HMR_0377No2)
   0.00023148 prot_O95573 [extracellular] + pmet_HMR_0377 [cytosol] => ATP [cytosol] + CoA [cytosol] + DHA [cytosol]
   Genes: ACSL3

522. (No3) (HMR_0377No3)
   0.00023148 prot_O14975 [extracellular] + pmet_HMR_0377 [cytosol] => ATP [cytosol] + CoA [cytosol] + DHA [cytosol]
   Genes: SLC27A2

523. (No4) (HMR_0377No4)
   0.00023148 prot_P33121 [extracellular] + pmet_HMR_0377 [cytosol] => ATP [cytosol] + CoA [cytosol] + DHA [cytosol]
   Genes: ACSL1

524. (No5) (HMR_0377No5)
   0.00023148 prot_Q9ULC5 [extracellular] + pmet_HMR_0377 [cytosol] => ATP [cytosol] + CoA [cytosol] + DHA [cytosol]
   Genes: ACSL5

525. (arm) (arm_HMR_0381)
   (11Z,14Z,17Z)-eicosatrienoic acid + ATP + CoA => pmet_HMR_0381  (cytosol)
   Genes: ACSL4 or ACSL3 or SLC27A2 or ACSL1 or ACSL5

526. (No1) (HMR_0381No1)
   0.0095785 prot_O60488 [extracellular] + pmet_HMR_0381 [cytosol] => (11Z,14Z,17Z)-eicosatrienoyl-CoA [cytosol] + AMP [cytosol] + PPi [cytosol]
   Genes: ACSL4

527. (reversible) (arm) (arm_HMR_0381_REV)
   (11Z,14Z,17Z)-eicosatrienoyl-CoA + AMP + PPi => pmet_HMR_0381_REV  (cytosol)
   Genes: ACSL4 or ACSL3 or SLC27A2 or ACSL1 or ACSL5

528. (reversible) (No1) (HMR_0381_REVNo1)
   0.00023148 prot_O60488 [extracellular] + pmet_HMR_0381_REV [cytosol] => (11Z,14Z,17Z)-eicosatrienoic acid [cytosol] + ATP [cytosol] + CoA [cytosol]
   Genes: ACSL4

529. (reversible) (No2) (HMR_0381_REVNo2)
   0.00023148 prot_O95573 [extracellular] + pmet_HMR_0381_REV [cytosol] => (11Z,14Z,17Z)-eicosatrienoic acid [cytosol] + ATP [cytosol] + CoA [cytosol]
   Genes: ACSL3

530. (reversible) (No3) (HMR_0381_REVNo3)
   0.00023148 prot_O14975 [extracellular] + pmet_HMR_0381_REV [cytosol] => (11Z,14Z,17Z)-eicosatrienoic acid [cytosol] + ATP [cytosol] + CoA [cytosol]
   Genes: SLC27A2

531. (reversible) (No4) (HMR_0381_REVNo4)
   0.00023148 prot_P33121 [extracellular] + pmet_HMR_0381_REV [cytosol] => (11Z,14Z,17Z)-eicosatrienoic acid [cytosol] + ATP [cytosol] + CoA [cytosol]
   Genes: ACSL1

532. (reversible) (No5) (HMR_0381_REVNo5)
   0.00023148 prot_Q9ULC5 [extracellular] + pmet_HMR_0381_REV [cytosol] => (11Z,14Z,17Z)-eicosatrienoic acid [cytosol] + ATP [cytosol] + CoA [cytosol]
   Genes: ACSL5

533. (No2) (HMR_0381No2)
   0.0095785 prot_O95573 [extracellular] + pmet_HMR_0381 [cytosol] => (11Z,14Z,17Z)-eicosatrienoyl-CoA [cytosol] + AMP [cytosol] + PPi [cytosol]
   Genes: ACSL3

534. (No3) (HMR_0381No3)
   0.0095785 prot_O14975 [extracellular] + pmet_HMR_0381 [cytosol] => (11Z,14Z,17Z)-eicosatrienoyl-CoA [cytosol] + AMP [cytosol] + PPi [cytosol]
   Genes: SLC27A2

535. (No4) (HMR_0381No4)
   0.0095785 prot_P33121 [extracellular] + pmet_HMR_0381 [cytosol] => (11Z,14Z,17Z)-eicosatrienoyl-CoA [cytosol] + AMP [cytosol] + PPi [cytosol]
   Genes: ACSL1